A KEGG organism pathway
Organism: Streptococcus pyogenes Manfredo (serotype M5) (Prokaryotes > Bacteria > Bacilli > Streptococcus)
The steps and any description are KEGG's general ones. This genome's genes are matched to them by orthology.

Reactions
Adenylyl-[sulfur-carrier protein] => Thiocarboxy-[sulfur-carrier protein]. [Enzyme]-S-sulfanylcysteine + Adenylyl-[sulfur-carrier protein] + Reduced acceptor <=> AMP + Thiocarboxy-[sulfur-carrier protein] + [Enzyme]-cysteine + Acceptor (R07461, EC 2.8.1.4). Catalysed by tRNA uracil 4-sulfurtransferase: thiI (SpyM51176).
Thiamin monophosphate => Thiamine. Thiamin monophosphate + H2O <=> Thiamine + Orthophosphate (R02135, EC 3.1.3.100). Catalysed by ribosome biogenesis GTPase / thiamine phosphate phosphatase: engC (SpyM50202).
Thiamine => Thiamin diphosphate. ATP + Thiamine <=> AMP + Thiamin diphosphate (R00619, EC 2.7.6.2). Catalysed by thiamine pyrophosphokinase: thiN (SpyM50204).
Thiamin diphosphate => Thiamin monophosphate. Thiamin diphosphate + H2O <=> Thiamin monophosphate + Orthophosphate (R00615, EC 3.6.1.-). Catalysed by ribosome biogenesis GTPase / thiamine phosphate phosphatase: engC.
Thiamin diphosphate => Thiamin triphosphate. Thiamin diphosphate + ADP <=> Thiamin triphosphate + AMP (R11319, EC 2.7.4.3). Catalysed by adenylate kinase: adk (SpyM50065).
[Enzyme]-cysteine + L-Cysteine => [Enzyme]-S-sulfanylcysteine. [Enzyme]-cysteine + L-Cysteine <=> [Enzyme]-S-sulfanylcysteine + L-Alanine (R07460, EC 2.8.1.7). Catalysed by cysteine desulfurase: SpyM51177, SpyM50944.

The pathway described above: Thiamine metabolism - Streptococcus pyogenes Manfredo (serotype M5)
KEGG pathway spf00730
Class: Metabolism > Metabolism of cofactors and vitamins
